Tepidimicrobiaceae_MAG_11_testmultiplegenomes (TheMEMOLab/SalmonMicrobialGenomeAtlas_SMGA): Exchange/demand reaction
Organism: an organism or community that the file does not name
94 reactions and 114 genes.

1. Demand for ATP, Cytosolic
   ATP + Water => ADP + proton + hydrogenphosphate  (cytosol)

2. DNA replication
   => DNA replication  (cytosol)
   Genes: Tepidimicrobiaceae_MAG_11__testmultiplegenomes.RAST.CDS.1686 or (Tepidimicrobiaceae_MAG_11__testmultiplegenomes.RAST.CDS.1287 and Tepidimicrobiaceae_MAG_11__testmultiplegenomes.RAST.CDS.1130 and Tepidimicrobiaceae_MAG_11__testmultiplegenomes.RAST.CDS.2017 and Tepidimicrobiaceae_MAG_11__testmultiplegenomes.RAST.CDS.1547 and (Tepidimicrobiaceae_MAG_11__testmultiplegenomes.RAST.CDS.616 or Tepidimicrobiaceae_MAG_11__testmultiplegenomes.RAST.CDS.367) and Tepidimicrobiaceae_MAG_11__testmultiplegenomes.RAST.CDS.1217 and Tepidimicrobiaceae_MAG_11__testmultiplegenomes.RAST.CDS.668 and (Tepidimicrobiaceae_MAG_11__testmultiplegenomes.RAST.CDS.501 or Tepidimicrobiaceae_MAG_11__testmultiplegenomes.RAST.CDS.76) and Tepidimicrobiaceae_MAG_11__testmultiplegenomes.RAST.CDS.1154 and Tepidimicrobiaceae_MAG_11__testmultiplegenomes.RAST.CDS.2018 and Tepidimicrobiaceae_MAG_11__testmultiplegenomes.RAST.CDS.688 and (Tepidimicrobiaceae_MAG_11__testmultiplegenomes.RAST.CDS.1774 or Tepidimicrobiaceae_MAG_11__testmultiplegenomes.RAST.CDS.670 or Tepidimicrobiaceae_MAG_11__testmultiplegenomes.RAST.CDS.1755) and Tepidimicrobiaceae_MAG_11__testmultiplegenomes.RAST.CDS.1548 and (Tepidimicrobiaceae_MAG_11__testmultiplegenomes.RAST.CDS.1274 or Tepidimicrobiaceae_MAG_11__testmultiplegenomes.RAST.CDS.86) and Tepidimicrobiaceae_MAG_11__testmultiplegenomes.RAST.CDS.75 and Tepidimicrobiaceae_MAG_11__testmultiplegenomes.RAST.CDS.929) or Tepidimicrobiaceae_MAG_11__testmultiplegenomes.RAST.CDS.1010

3. Protein biosynthesis
   => Protein biosynthesis  (cytosol)
   Genes: (Tepidimicrobiaceae_MAG_11__testmultiplegenomes.RAST.CDS.1342 and (Tepidimicrobiaceae_MAG_11__testmultiplegenomes.RAST.CDS.1684 or Tepidimicrobiaceae_MAG_11__testmultiplegenomes.RAST.CDS.926) and Tepidimicrobiaceae_MAG_11__testmultiplegenomes.RAST.CDS.1188 and Tepidimicrobiaceae_MAG_11__testmultiplegenomes.RAST.CDS.1910 and Tepidimicrobiaceae_MAG_11__testmultiplegenomes.RAST.CDS.1123 and Tepidimicrobiaceae_MAG_11__testmultiplegenomes.RAST.CDS.890 and (Tepidimicrobiaceae_MAG_11__testmultiplegenomes.RAST.CDS.993 or Tepidimicrobiaceae_MAG_11__testmultiplegenomes.RAST.CDS.1354) and Tepidimicrobiaceae_MAG_11__testmultiplegenomes.RAST.CDS.372 and Tepidimicrobiaceae_MAG_11__testmultiplegenomes.RAST.CDS.373 and Tepidimicrobiaceae_MAG_11__testmultiplegenomes.RAST.CDS.1775 and Tepidimicrobiaceae_MAG_11__testmultiplegenomes.RAST.CDS.1285 and Tepidimicrobiaceae_MAG_11__testmultiplegenomes.RAST.CDS.853 and Tepidimicrobiaceae_MAG_11__testmultiplegenomes.RAST.CDS.864 and Tepidimicrobiaceae_MAG_11__testmultiplegenomes.RAST.CDS.1511 and Tepidimicrobiaceae_MAG_11__testmultiplegenomes.RAST.CDS.1270 and (Tepidimicrobiaceae_MAG_11__testmultiplegenomes.RAST.CDS.739 or Tepidimicrobiaceae_MAG_11__testmultiplegenomes.RAST.CDS.2035) and Tepidimicrobiaceae_MAG_11__testmultiplegenomes.RAST.CDS.1351 and (Tepidimicrobiaceae_MAG_11__testmultiplegenomes.RAST.CDS.2063 or Tepidimicrobiaceae_MAG_11__testmultiplegenomes.RAST.CDS.961) and Tepidimicrobiaceae_MAG_11__testmultiplegenomes.RAST.CDS.476 and Tepidimicrobiaceae_MAG_11__testmultiplegenomes.RAST.CDS.1946 and Tepidimicrobiaceae_MAG_11__testmultiplegenomes.RAST.CDS.1820 and Tepidimicrobiaceae_MAG_11__testmultiplegenomes.RAST.CDS.475 and Tepidimicrobiaceae_MAG_11__testmultiplegenomes.RAST.CDS.1579 and Tepidimicrobiaceae_MAG_11__testmultiplegenomes.RAST.CDS.176 and Tepidimicrobiaceae_MAG_11__testmultiplegenomes.RAST.CDS.1378 and Tepidimicrobiaceae_MAG_11__testmultiplegenomes.RAST.CDS.888 and Tepidimicrobiaceae_MAG_11__testmultiplegenomes.RAST.CDS.1573 and Tepidimicrobiaceae_MAG_11__testmultiplegenomes.RAST.CDS.1773 and Tepidimicrobiaceae_MAG_11__testmultiplegenomes.RAST.CDS.1575 and Tepidimicrobiaceae_MAG_11__testmultiplegenomes.RAST.CDS.1580 and Tepidimicrobiaceae_MAG_11__testmultiplegenomes.RAST.CDS.1339 and Tepidimicrobiaceae_MAG_11__testmultiplegenomes.RAST.CDS.1095 and Tepidimicrobiaceae_MAG_11__testmultiplegenomes.RAST.CDS.1340 and Tepidimicrobiaceae_MAG_11__testmultiplegenomes.RAST.CDS.221 and Tepidimicrobiaceae_MAG_11__testmultiplegenomes.RAST.CDS.1572 and Tepidimicrobiaceae_MAG_11__testmultiplegenomes.RAST.CDS.1491 and Tepidimicrobiaceae_MAG_11__testmultiplegenomes.RAST.CDS.1353 and Tepidimicrobiaceae_MAG_11__testmultiplegenomes.RAST.CDS.371 and Tepidimicrobiaceae_MAG_11__testmultiplegenomes.RAST.CDS.1006 and Tepidimicrobiaceae_MAG_11__testmultiplegenomes.RAST.CDS.1005 and Tepidimicrobiaceae_MAG_11__testmultiplegenomes.RAST.CDS.1352 and (Tepidimicrobiaceae_MAG_11__testmultiplegenomes.RAST.CDS.1534 or Tepidimicrobiaceae_MAG_11__testmultiplegenomes.RAST.CDS.342) and Tepidimicrobiaceae_MAG_11__testmultiplegenomes.RAST.CDS.1338 and Tepidimicrobiaceae_MAG_11__testmultiplegenomes.RAST.CDS.1266 and Tepidimicrobiaceae_MAG_11__testmultiplegenomes.RAST.CDS.1134 and Tepidimicrobiaceae_MAG_11__testmultiplegenomes.RAST.CDS.1136 and Tepidimicrobiaceae_MAG_11__testmultiplegenomes.RAST.CDS.1345 and Tepidimicrobiaceae_MAG_11__testmultiplegenomes.RAST.CDS.1574 and Tepidimicrobiaceae_MAG_11__testmultiplegenomes.RAST.CDS.1429 and Tepidimicrobiaceae_MAG_11__testmultiplegenomes.RAST.CDS.700 and Tepidimicrobiaceae_MAG_11__testmultiplegenomes.RAST.CDS.863 and Tepidimicrobiaceae_MAG_11__testmultiplegenomes.RAST.CDS.1239 and Tepidimicrobiaceae_MAG_11__testmultiplegenomes.RAST.CDS.956 and Tepidimicrobiaceae_MAG_11__testmultiplegenomes.RAST.CDS.1344 and Tepidimicrobiaceae_MAG_11__testmultiplegenomes.RAST.CDS.889 and Tepidimicrobiaceae_MAG_11__testmultiplegenomes.RAST.CDS.1576 and Tepidimicrobiaceae_MAG_11__testmultiplegenomes.RAST.CDS.1241 and Tepidimicrobiaceae_MAG_11__testmultiplegenomes.RAST.CDS.1979 and Tepidimicrobiaceae_MAG_11__testmultiplegenomes.RAST.CDS.1578 and Tepidimicrobiaceae_MAG_11__testmultiplegenomes.RAST.CDS.1922 and (Tepidimicrobiaceae_MAG_11__testmultiplegenomes.RAST.CDS.1819 or Tepidimicrobiaceae_MAG_11__testmultiplegenomes.RAST.CDS.478) and Tepidimicrobiaceae_MAG_11__testmultiplegenomes.RAST.CDS.1537 and Tepidimicrobiaceae_MAG_11__testmultiplegenomes.RAST.CDS.50 and Tepidimicrobiaceae_MAG_11__testmultiplegenomes.RAST.CDS.1577 and Tepidimicrobiaceae_MAG_11__testmultiplegenomes.RAST.CDS.1343 and Tepidimicrobiaceae_MAG_11__testmultiplegenomes.RAST.CDS.858 and Tepidimicrobiaceae_MAG_11__testmultiplegenomes.RAST.CDS.1928 and Tepidimicrobiaceae_MAG_11__testmultiplegenomes.RAST.CDS.1346 and Tepidimicrobiaceae_MAG_11__testmultiplegenomes.RAST.CDS.857 and Tepidimicrobiaceae_MAG_11__testmultiplegenomes.RAST.CDS.1538 and Tepidimicrobiaceae_MAG_11__testmultiplegenomes.RAST.CDS.2034 and Tepidimicrobiaceae_MAG_11__testmultiplegenomes.RAST.CDS.1341) or Tepidimicrobiaceae_MAG_11__testmultiplegenomes.RAST.CDS.788 or Tepidimicrobiaceae_MAG_11__testmultiplegenomes.RAST.CDS.1768 or Tepidimicrobiaceae_MAG_11__testmultiplegenomes.RAST.CDS.856 or Tepidimicrobiaceae_MAG_11__testmultiplegenomes.RAST.CDS.859

4. RNA transcription
   => RNA transcription  (cytosol)
   Genes: (Tepidimicrobiaceae_MAG_11__testmultiplegenomes.RAST.CDS.861 or Tepidimicrobiaceae_MAG_11__testmultiplegenomes.RAST.CDS.860) and Tepidimicrobiaceae_MAG_11__testmultiplegenomes.RAST.CDS.1947 and (Tepidimicrobiaceae_MAG_11__testmultiplegenomes.RAST.CDS.1011 or Tepidimicrobiaceae_MAG_11__testmultiplegenomes.RAST.CDS.1382) and (Tepidimicrobiaceae_MAG_11__testmultiplegenomes.RAST.CDS.861 or Tepidimicrobiaceae_MAG_11__testmultiplegenomes.RAST.CDS.860) and Tepidimicrobiaceae_MAG_11__testmultiplegenomes.RAST.CDS.1688 and Tepidimicrobiaceae_MAG_11__testmultiplegenomes.RAST.CDS.1907 and (Tepidimicrobiaceae_MAG_11__testmultiplegenomes.RAST.CDS.1355 or Tepidimicrobiaceae_MAG_11__testmultiplegenomes.RAST.CDS.1379)

Boundary reactions, extracellular space, both ways: 1,2-Diacyl-sn-glycerol (dioctadecanoyl, n-C18:0); meso-2,6-Diaminoheptanedioate; Acetaldehyde; Adenosine; Adenosylcobalamin; D-Alanyl-D-alanine; L-alanyl-L-aspartate; L-alanyl-L-glutamine; L-alanyl-L-glutamate; L-alanylglycine; L-alanyl-L-histidine; L-alanyl-L-leucine; L-alanyl-L-threonine; D-Arabinose; L-arginine; Arsenobetaine; L-aspartate; Biotin; calcium(2+); Cob(I)alamin; Cadmium; L-cysteinylglycine; Chloride; Carbon dioxide; Co2+; chromate; Cu2+; laurate; Ethanol; Fe2+; Fe3+; Folate; Fumarate; D-glucose; L-glutamate; Glycine; Glycyl-L-asparagine; Glycyl-L-aspartate; glycine betaine; Gly-Cys; Glycyl-L-glutamine; Glycyl-L-glutamate; Glycylleucine; Glycyl-L-methionine; Glycylphenylalanine; Glycylproline; Glycyl-L-tyrosine; proton; Water; Hg2+; L-histidine; L-isoleucine; potassium; L-leucine; L-lysine; D-Malate; D-Methionine; L-methionine; L-methionyl-L-alanine; L-methionine-R-sulfoxide; L-Methionine Sulfoxide; magnesium; Mn2+; Sodium; Nicotinate; Ammonium; O2; Ornithine; Lead; L-phenylalanine; Protoheme; hydrogenphosphate; (R)-Pantothenate; L-proline; Putrescine; Pyridoxal; Riboflavin; sulfate; Spermidine; Succinate; Thiamin; L-threonine; Thymidine; L-tryptophan; tetradecanoate (n-C14:0); L-tyrosine; uracil; L-valine; Zinc.

Boundary reactions, cytosol, both ways: Produced biomass.